AGORA2 Bacteroides ovatus CL02T12C04: genome-scale metabolic model of Bacteroides ovatus CL02T12C04 (version 2.01)
AGORA2 reconstructs the metabolism of human-associated microbes: drafts from KBase/ModelSEED refined with the DEMETER pipeline (Heinken et al. 2023, PMID 36658342).

The model has 3322 reactions, 2892 metabolites and 1433 genes. Metabolites by compartment: cytosol 1820, extracellular space 536, periplasm 536.

Subsystems (reactions, genes):
- Transport, periplasmatic: 996, 0
- Exchange/demand reaction: 552, 157
- Drug metabolism: 359, 6
- Glycerophospholipid metabolism: 141, 68
- Fatty acid synthesis: 110, 24
- Nucleotide interconversion: 69, 56
- Xenobiotics metabolism: 38, 29
- Cell wall biosynthesis: 36, 36
- Starch and sucrose metabolism: 32, 88
- Glycolysis/gluconeogenesis: 32, 59
- Arginine and proline metabolism: 31, 40
- Valine, leucine, and isoleucine metabolism: 31, 20
- Folate metabolism: 31, 43
- Lipopolysaccharide biosynthesis: 30, 24
- Fructose and mannose metabolism: 27, 62
- Ubiquinone and other terpenoid-quinone biosynthesis: 26, 13
- Pentose and glucuronate interconversions: 26, 54
- Aminosugar metabolism: 24, 68
- Pentose phosphate pathway: 23, 41
- Pyruvate metabolism: 22, 35
- Plant polysaccharide degradation: 22, 27
- Glycine, serine, alanine, and threonine metabolism: 22, 34
- Pyrimidine synthesis: 22, 19
- Methionine and cysteine metabolism: 20, 31
- Peptide metabolism: 19, 5
- Phenylalanine metabolism: 19, 26
- Histidine metabolism: 18, 31
- NAD metabolism: 18, 27
- Biotin metabolism: 17, 9
- Purine catabolism: 17, 23
- Miscellaneous: 17, 40
- Citric acid cycle: 17, 23
- Heparan sulfate degradation: 17, 6
- Reactions with no subsystem: 17, 10
- Lysine metabolism: 15, 19
- Pyrimidine catabolism: 15, 17
- Tryptophan metabolism: 15, 17
- Vitamin B6 metabolism: 15, 19
- Galactose metabolism: 15, 83
- Fatty acid oxidation: 15, 15
- Vitamin B2 metabolism: 14, 15
- Terpenoid backbone biosynthesis: 14, 16
- Vitamin B12 metabolism: 13, 8
- Flavonoid, isoflavonoid, and polyphenol metabolism: 13, 12
- CoA synthesis: 12, 12
- Tyrosine metabolism: 12, 40
- Propanoate metabolism: 12, 29
- Purine synthesis: 12, 15
- Thiamine metabolism: 12, 19
- Glutamate metabolism: 12, 22
- Alanine and aspartate metabolism: 11, 19
- Urea cycle: 11, 19
- Inositol phosphate metabolism: 10, 11
- Glyoxylate and dicarboxylate metabolism: 9, 15
- Beta-alanine metabolism: 8, 19
- Sulfur metabolism: 7, 15
- N-glycan degradation: 7, 110
- Sphingolipid metabolism: 7, 99
- Nucleotide sugar metabolism: 7, 27
- Chondroitin sulfate degradation: 7, 0
- Bile acid metabolism: 6, 1
- Cholesterol metabolism: 6, 5
- Caffeine metabolism: 5, 2
- Heme synthesis: 5, 1
- Ascorbate and aldarate metabolism: 4, 14
- Aminobenzoate degradation: 4, 9
- Nucleotide salvage pathway: 4, 5
- Glutathione metabolism: 4, 7
- Benzoate degradation: 4, 4
- Vitamin A metabolism: 4, 5
- Unassigned: 4, 11
- Others: 4, 6
- Zeatin biosynthesis: 3, 3
- Cyanoamino acid metabolism: 3, 10
- Methane metabolism: 3, 4
- Tropane, piperidine and pyridine alkaloid biosynthesis: 3, 2
- Butanoate metabolism: 3, 6
- Steroid metabolism: 3, 9
- Squalene and cholesterol synthesis: 3, 9
- Geraniol degradation: 3, 8
- Hyaluronan metabolism: 3, 0
- ROS detoxification: 3, 12
- Atrazine degradation: 2, 2
- Nicotine degradation: 2, 3
- Vitamin C metabolism: 2, 1
- tRNA Charging: 2, 1
- Bile acid synthesis: 2, 3
- Taurine and hypotaurine metabolism: 2, 2
- Histone phosphorylation: 2, 4
- Limonene and pinene degradation: 2, 2
- Oxidative phosphorylation: 2, 0
- Isoquinoline alkaloid biosynthesis: 2, 2
- D-Arginine and D-ornithine metabolism: 2, 1
- Phosphonate and phosphinate metabolism: 1, 1
- Ether lipid metabolism: 1, 1
- Stilbene, coumarine and lignin synthesis: 1, 8
- Transport, extracellular: 1, 0
- C5-branched dibasic acid metabolism: 1, 2
- Toluene degradation: 1, 1
- Tetrahydrobiopterin metabolism: 1, 1
- Nitrogen metabolism: 1, 2
- Xylene degradation: 1, 1
- Glycosphingolipid metabolism: 1, 63
- Arachidonic acid metabolism: 1, 1
- Primary amine metabolism: 1, 1
- Chloroalkane and chloroalkene degradation: 1, 1
- O-glycan degradation: 1, 33
- Aminophosphonate metabolism: 1, 2
- Porphyrin and chlorophyll metabolism: 1, 9
- Lipoate metabolism: 1, 1
- Carbon fixation in photosynthetic organisms: 1, 3